1496.5991.PATRIC.KEGGprot.bhi (csbl/cdifficile_diet_interactions): Citrate cycle (TCA cycle)
Organism: an organism or community that the file does not name
5 reactions and 5 genes.
The model file names no subsystems; reactions are grouped by the subsystem or pathway that their identifiers have in BiGG, VMH, KEGG or MetaCyc, so a group may be only a fragment of its pathway.
Gene identifiers with a prefix, such as cdf:CD630_10040, appear to be sequence matches in KEGG and can belong to other species.

1. Fumarate Hydratase (rxn33856_c), EC 4.2.1.2
   L-Malate ⇌ H2O + Fumarate  (cytosol)
   Genes: cdf:CD630_10040 or cdf:CD630_10030

2. Complex_II (rxn30643_c), EC 1.3.5.1
   Q + Succinate ⇌ QH2 + Fumarate  (cytosol)
   Genes: abae:CL176_02520

3. Aconitate Hydratase (rxn33231_c), EC 4.2.1.3, 4.2.1.4
   Citrate ⇌ H2O + cis-Aconitate  (cytosol)
   Genes: cdf:CD630_08330

4. Aconitate Hydratase, Cytoplasmic, Putative / Citrate Hydro-Lyase/Aconitase, Putative (rxn34304_c), EC 4.2.1.3
   cis-Aconitate + H2O ⇌ Isocitrate  (cytosol)
   Genes: cdf:CD630_08330

5. Pyruvic Carboxylase (rxn28116_c), EC 6.4.1.1
   ATP + Pyruvate + H2CO3 → ADP + Phosphate + Oxaloacetate + H+  (cytosol)
   Genes: cdf:CD630_00210

Genes: cdf:CD630_10040, cdf:CD630_10030, cdf:CD630_08330, abae:CL176_02520, cdf:CD630_00210